One subsystem of SRR9206224.asm1 (Gibbons-Lab/2021_microbiome_course_data), a genome-scale metabolic model of an organism or community that the file does not name: 4 reactions and 1 gene.
The model file names no subsystems; reactions are grouped by the subsystem or pathway that their identifiers have in BiGG, VMH, KEGG or MetaCyc, so a group may be only a fragment of its pathway.

1. Hydroxymethylglutaryl CoA reductase, EC 1.1.1.34
   CoA + R Mevalonate + 2 NADP+ ⇌ 2 H+ + Hydroxymethylglutaryl CoA + 2 NADPH  (cytosol)

2. Mevalonate kinase  atp, EC 2.7.1.36
   ATP + R Mevalonate → R 5 Phosphomevalonate + ADP + H+  (cytosol)
   Genes: k141_4_12

3. Phosphomevalonate kinase, EC 2.7.4.2
   R 5 Phosphomevalonate + ATP → R 5 Diphosphomevalonate + ADP  (cytosol)

4. Diphosphomevalonate decarboxylase, EC 4.1.1.33
   R 5 Diphosphomevalonate + ATP → ADP + CO2 + Isopentenyl diphosphate + Phosphate  (cytosol)

Subsystem: Sterol Biosynthesis